Folate biosynthesis in Bordetella pertussis (strain CS)
Subsystem of Path2Models BMID000000141480, a genome-scale metabolic model of Bordetella pertussis (strain CS). It holds 21 reactions and 14 genes.
The model assigns no subsystems; reactions are grouped by the KEGG pathway of their KEGG reaction, so a group may be only a fragment of its pathway. Arrows are two-way because the pipeline did not curate directions.

- H(+) + NADH(2-) + folate <-> dihydrofolate(2-) + NAD(+) in the intracellular. dihydrofolate:NAD+ oxidoreductase (EC 1.5.1.3), encoded by BPTD_3117.
- H(+) + NADH(2-) + dihydrofolate(2-) <-> (6S)-5,6,7,8-tetrahydrofolate + NAD(+) in the intracellular. 5,6,7,8-tetrahydrofolate:NAD+ oxidoreductase (EC 1.5.1.3), encoded by BPTD_3117.
- 2 H(+) + 2 NADH(2-) + folate <-> (6S)-5,6,7,8-tetrahydrofolate + 2 NAD(+) in the intracellular. 5,6,7,8-tetrahydrofolate:NAD+ oxidoreductase (EC 1.5.1.3), encoded by BPTD_3117.
- H(+) + dihydrofolate(2-) + NADPH <-> NADP(+) + (6S)-5,6,7,8-tetrahydrofolate in the intracellular. 5,6,7,8-tetrahydrofolate:NADP+ oxidoreductase (EC 1.5.1.3), encoded by BPTD_3117.
- H(+) + NADPH + folate <-> dihydrofolate(2-) + NADP(+) in the intracellular. dihydrofolate:NADP+ oxidoreductase (EC 1.5.1.3), encoded by BPTD_3117.
- H(+) + dihydrofolate(2-) + ADP + phosphate <-> ATP + L-glutamate + 7,8-dihydropteroate in the intracellular. 7,8-dihydropteroate:L-glutamate ligase (ADP-forming) (EC 6.3.2.12, 6.3.2.17), encoded by BPTD_1395.
- 2-Amino-4-hydroxy-6-hydroxymethyl-7,8-dihydropteridine diphosphate + 4-aminobenzoate <-> diphosphate(3-) + 7,8-dihydropteroate in the intracellular. 2-amino-4-hydroxy-6-hydroxymethyl-7,8-dihydropteridine-diphosphate:4-aminobenzoate 2-amino-4-hydroxydihydropteridine-6-methenyltransferase (EC 2.5.1.15), encoded by BPTD_1069.
- H2O + 7,8-dihydropteroate <-> 4-aminobenzoate + 2-amino-6-(hydroxymethyl)-7,8-dihydropteridin-4-ol in the intracellular. 2-amino-4-hydroxy-6-hydroxymethyl-7,8-dihydropteridine:4-aminobenzoate 2-amino-4-hydroxydihydropteridine-6-methenyltransferase (EC 2.5.1.15), encoded by BPTD_1069.
- H(+) + 2-Amino-4-hydroxy-6-hydroxymethyl-7,8-dihydropteridine diphosphate + AMP <-> ATP + 2-amino-6-(hydroxymethyl)-7,8-dihydropteridin-4-ol in the intracellular. ATP:2-amino-4-hydroxy-6-hydroxymethyl-7,8-dihydropteridine 6'-pyrophosphotransferase (EC 2.7.6.3), encoded by BPTD_0291.
- 7,8-dihydroneopterin <-> glycolaldehyde + 2-amino-6-(hydroxymethyl)-7,8-dihydropteridin-4-ol in the intracellular. 2-amino-4-hydroxy-6-(D-erythro-1,2,3-trihydroxypropyl)-7,8-dihydropteridine glycolaldehyde-lyase (EC 4.1.2.25), encoded by BPTD_3233.
- H(+) + pyruvate + 4-aminobenzoate <-> 4-amino-4-deoxychorismate(1-) in the intracellular. 4-amino-4-deoxychorismate pyruvate-lyase (EC 4.1.3.38), encoded by BPTD_3201 or BPTD_3202.
- chorismate(2-) + L-glutamine zwitterion <-> 4-amino-4-deoxychorismate(1-) + L-glutamate in the intracellular. chorismate:L-glutamine aminotransferase (EC 2.6.1.85), encoded by BPTD_3201.
- Tetrahydrofolyl-[Glu](n) + ATP + L-glutamate <-> Tetrahydrofolyl-[Glu](n) + ADP + phosphate in the intracellular. Tetrahydrofolyl-[Glu](n):L-glutamate gamma-ligase (ADP-forming) (EC 6.3.2.17), encoded by BPTD_1395.
- ATP + (6S)-5,6,7,8-tetrahydrofolate + L-glutamate <-> a tetrahydrofolate-glutamate + ADP + phosphate in the intracellular. Tetrahydrofolate:L-glutamate gamma-ligase (ADP-forming) (EC 6.3.2.17), encoded by BPTD_1395.
- H2O + GTP <-> diphosphate(3-) + cyclic pyranopterin monophosphate hydrate in the intracellular. GTP 8,9-lyase (cyclic pyranopterin monophosphate-forming) (EC 4.1.99.18), encoded by BPTD_2664 or BPTD_2669.
- cyclic pyranopterin monophosphate hydrate + 2 a sulfur acceptor <-> Molybdopterin in the intracellular. R09395, encoded by BPTD_2667 or BPTD_2668.
- 2 H(+) + 2 NADPH + folate <-> 2 NADP(+) + (6S)-5,6,7,8-tetrahydrofolate in the intracellular. 5,6,7,8-tetrahydrofolate:NADP+ oxidoreductase (EC 1.5.1.3), encoded by BPTD_3117.
- 3 H(+) + 7-cyano-7-deazaguanine + 2 NADPH <-> 7-ammoniomethyl-7-deazaguanine + 2 NADP(+) in the intracellular. 7-aminomethyl-7-carbaguanine:NADP+ oxidoreductase (EC 1.7.1.13), encoded by BPTD_2051.
- H(+) + H2O + 7-cyano-7-deazaguanine + ADP + phosphate <-> NH4(+) + ATP + 7-carboxy-7-deazaguanine in the intracellular. 7-carboxy-7-carbaguanine:ammonia ligase (ADP-forming) (EC 6.3.4.20), encoded by BPTD_0212.
- H(+) + triphosphate(4-) + 6-pyruvoyl-5,6,7,8-tetrahydropterin <-> H(+) + 7,8-dihydroneopterin 3'-triphosphate(4-) in the intracellular. 2-amino-4-hydroxy-6-(erythro-1,2,3-trihydroxypropyl) dihydropteridine triphosphate lyase (EC 4.2.3.12), encoded by BPTD_2618.
- H(+) + H2O + 7,8-dihydroneopterin 3'-triphosphate(4-) <-> 2 H(+) + 6-carboxy-5,6,7,8-tetrahydropterin + triphosphate(4-) + acetaldehyde in the intracellular. 7,8-dihydroneopterin 3'-triphosphate acetaldehyde-lyase (6-carboxy-5,6,7,8-tetrahydropterin and triphosphate-forming) (EC 4.1.2.50), encoded by BPTD_2618.

Genes: BPTD_3117, BPTD_3201, BPTD_3202, BPTD_1395, BPTD_1069, BPTD_0291, BPTD_3233, BPTD_2618, BPTD_2664, BPTD_2669, BPTD_2667, BPTD_2668, BPTD_0212, BPTD_2051